One subsystem of rk_E_siliculosus (natJimenez/eukaryo_methods), a genome-scale metabolic model of an organism or community that the file does not name: 24 reactions and 26 genes.
The model file names no subsystems; reactions are grouped by the subsystem or pathway that their identifiers have in BiGG, VMH, KEGG or MetaCyc, so a group may be only a fragment of its pathway.

reaction | equation | compartment | EC | gene rule | PMID
(R)-Mevalonate:NADP+ oxidoreductase (CoA acylating) | 2 NADP+ + CoA + (R)-Mevalonate ⇌ 2 NADPH + 2 H+ + (S)-3-Hydroxy-3-methylglutaryl-CoA | system | 1.1.1.34 | CBN76037.1 or CBJ26211.1 | -
ATP:(R)-mevalonate 5-phosphotransferase | ATP + (R)-Mevalonate ⇌ ADP + (R)-5-Phosphomevalonate | system | 2.7.1.36 | CBJ31763.1 | -
ATP:(R)-5-phosphomevalonate phosphotransferase | ATP + (R)-5-Phosphomevalonate ⇌ ADP + (R)-5-Diphosphomevalonate | system | 2.7.4.2 | CBJ30062.1 | -
ATP:(R)-5-diphosphomevalonate carboxy-lyase (adding ATP; isopentenyl-diphosphate-forming); | ATP + (R)-5-Diphosphomevalonate ⇌ ADP + Orthophosphate + CO2 + Isopentenyl diphosphate | system | 4.1.1.33 | CBJ48557.1 | -
isopentenyl-diphosphate Delta3-Delta2-isomerase | Isopentenyl diphosphate ⇌ Dimethylallyl diphosphate | system | 5.3.3.2 | CBN79702.1 | -
Dimethylallyl-diphosphate:isopentenyl-diphosphate dimethylallyltranstransferase | Isopentenyl diphosphate + Dimethylallyl diphosphate ⇌ Diphosphate + Geranyl diphosphate | system | 2.5.1.1 | CBN75787.1 or CBN75992.1 or CBN74415.1 or CBJ29940.1 or CBJ32173.1 | -
Geranyl-diphosphate:isopentenyl-diphosphate geranyltrans-transferase | Isopentenyl diphosphate + Geranyl diphosphate ⇌ Diphosphate + trans,trans-Farnesyl diphosphate | system | 2.5.1.10 | CBN75787.1 or CBN75992.1 or CBJ32173.1 | -
trans,trans-Farnesyl-diphosphate:isopentenyl-diphosphate farnesyltranstransferase | Isopentenyl diphosphate + trans,trans-Farnesyl diphosphate ⇌ Diphosphate + Geranylgeranyl diphosphate | system | 2.5.1.29 | CBN75992.1 or CBJ32173.1 | -
geranylgeranyl reductase | 3 NADPH + 3 H+ + Geranylgeranyl diphosphate ⇌ 3 NADP+ + Phytyl diphosphate | system | 1.3.1.83 | CBJ30916.1 | -
geranylgeranyl-diphosphate:isopentenyl-diphosphate transferase (adding 2 isopentenyl units) | 2 Isopentenyl diphosphate + Geranylgeranyl diphosphate ⇌ 2 Diphosphate + all-trans-Hexaprenyl diphosphate | system | 2.5.1.82 | CBN74415.1 or CBJ29940.1 | -
(2E,6E)-farnesyl-diphosphate:isopentenyl-diphosphate farnesyltranstransferase (adding 3 isopentenyl units) | 3 Isopentenyl diphosphate + trans,trans-Farnesyl diphosphate ⇌ 3 Diphosphate + all-trans-Hexaprenyl diphosphate | system | 2.5.1.83 | CBN74415.1 or CBJ29940.1 | -
(2E,6E)-farnesyl-diphosphate:isopentenyl-diphosphate farnesyltranstransferase (adding 7 isopentenyl units) | 7 Isopentenyl diphosphate + trans,trans-Farnesyl diphosphate ⇌ 7 Diphosphate + all-trans-Decaprenyl diphosphate | system | 2.5.1.91 | CBN74415.1 or CBJ29940.1 | -
farnesyl-diphosphate:protein-cysteine farnesyltransferase | trans,trans-Farnesyl diphosphate + Protein-cysteine ⇌ Diphosphate + S-Farnesyl protein | system | 2.5.1.58 | CBJ26429.1 or CBN76722.1 or CBJ27151.1 or CBN76023.1 | -
CAAX protease | H2O + S-Farnesyl protein ⇌ Peptide + Protein C-terminal S-farnesyl-L-cysteine | system | 3.4.22.-, 3.4.24.84 | CBJ27157.1 | -
S-Adenosyl-L-methionine:protein-C-terminal-S-farnesyl-L-cysteine O-methyltransferase | S-Adenosyl-L-methionine + Protein C-terminal S-farnesyl-L-cysteine ⇌ S-Adenosyl-L-homocysteine + Protein C-terminal S-farnesyl-L-cysteine methyl ester | system | 2.1.1.100 | CBJ48700.1 | -
dimethylallyl diphosphate:ferredoxin oxidoreductase | H2O + 2 Oxidized ferredoxin + Dimethylallyl diphosphate ⇌ 2 H+ + 2 Reduced ferredoxin + 1-Hydroxy-2-methyl-2-butenyl 4-diphosphate | system | 1.17.7.4 | CBN79017.1 | -
isopentenyl-diphosphate:ferredoxin oxidoreductase | 2 H+ + 2 Reduced ferredoxin + 1-Hydroxy-2-methyl-2-butenyl 4-diphosphate ⇌ H2O + Isopentenyl diphosphate + 2 Oxidized ferredoxin | system | 1.17.7.4 | CBN79017.1 | -
(E)-4-hydroxy-3-methylbut-2-en-1-yl-diphosphate:oxidized ferredoxin oxidoreductase (hydrating) | 2 Reduced ferredoxin + 2-C-Methyl-D-erythritol 2,4-cyclodiphosphate ⇌ H2O + 2 Oxidized ferredoxin + 1-Hydroxy-2-methyl-2-butenyl 4-diphosphate | system | 1.17.7.1 | CBJ30926.1 | -
2-trans,6-trans-farnesol:NADP+ 1-oxidoreductase | NADP+ + (2E,6E)-Farnesol ⇌ NADPH + H+ + 2-trans,6-trans-Farnesal | system | 1.1.1.216 | CBN76651.1 | -
S-(2E,6E)-farnesyl-L-cysteine oxidase | H2O + Oxygen + Farnesylcysteine ⇌ Hydrogen peroxide + L-Cysteine + 2-trans,6-trans-Farnesal | system | 1.8.3.5, 1.8.3.6 | CBJ27907.1 | -
CTP: 2-C-Methyl-D-erythritol 4-phosphate cytidylyltransferase | CTP + 2-C-Methyl-D-erythritol 4-phosphate ⇌ Diphosphate + 4-(Cytidine 5'-diphospho)-2-C-methyl-D-erythritol | system | 2.7.7.60 | CBJ33583.1 | -
ATP:4-(Cytidine 5'-diphospho)-2-C-methyl-D-erythritol 2-phosphotransferase | ATP + 4-(Cytidine 5'-diphospho)-2-C-methyl-D-erythritol ⇌ ADP + 2-Phospho-4-(cytidine 5'-diphospho)-2-C-methyl-D-erythritol | system | 2.7.1.148 | CBJ27522.1 | -
2-Phospho-4-(cytidine 5'-diphospho)-2-C-methyl-D-erythritol CMP-lyase (cyclizing) | 2-Phospho-4-(cytidine 5'-diphospho)-2-C-methyl-D-erythritol ⇌ CMP + 2-C-Methyl-D-erythritol 2,4-cyclodiphosphate | system | 4.6.1.12 | CBJ31080.1 | -
1-Deoxy-D-xylulose-5-phosphate isomeroreductase | NADP+ + 2-C-Methyl-D-erythritol 4-phosphate ⇌ NADPH + H+ + 1-Deoxy-D-xylulose 5-phosphate | system | 1.1.1.267 | CBJ29720.1 | -

Genes: CBJ48557.1, CBN79702.1, CBN75787.1, CBN75992.1, CBN74415.1, CBJ29940.1, CBJ32173.1, CBJ30916.1, CBN76037.1, CBJ26211.1, CBJ31763.1, CBJ30062.1, CBN76651.1, CBJ48700.1, CBJ33583.1, CBJ27522.1, CBJ31080.1, CBJ29720.1, CBN79017.1, CBJ30926.1, CBJ27907.1, CBJ26429.1, CBN76722.1, CBJ27151.1, CBN76023.1, CBJ27157.1

Subsystem: Terpenoid backbone biosynthesis